A KEGG organism pathway
Organism: Stutzerimonas stutzeri RCH2 (Prokaryotes > Bacteria > other Gammaproteobacteria > Stutzerimonas)
Projected from a reference pathway through KEGG orthologs, so not all of it need apply to this organism.

[Reaction sequence 1]
1. Starch => D-Glucose 1-phosphate. Starch + Orthophosphate <=> Amylose + D-Glucose 1-phosphate (R02111, EC 2.4.1.1). Catalysed by glycogen phosphorylase: Psest_2433, Psest_3957; 4-alpha-glucanotransferase: Psest_2170; pullulanase: Psest_1332.
2. D-Glucose 1-phosphate <=> D-Glucose 6-phosphate (R08639, EC 5.4.2.2). Catalysed by phosphoglucomutase: Psest_0039; phosphomannomutase / phosphoglucomutase: Psest_3806.

[Reaction sequence 2 (genes listed for only part of it)]
1. D-Glucose 1-phosphate => ADP-glucose. Reaction R00948. No gene is listed for this step.
2. ADP-glucose => Amylose. ADP-glucose + Amylose <=> ADP + Amylose (R02421, EC 2.4.1.21). Catalysed by starch synthase: Psest_2172.
3. Amylose <=> Starch (R02110, EC 2.4.1.18). Catalysed by 1,4-alpha-glucan branching enzyme: Psest_2158.
4. Starch => Maltodextrin. Starch + n H2O <=> (n+1) Maltodextrin (R11261, EC 3.2.1.68). Catalysed by isoamylase: Psest_2167.
5. Maltodextrin <=> 1-alpha-D-[(1->4)-alpha-D-Glucosyl](n-1)-alpha-D-glucopyranoside (R01824, EC 5.4.99.15). Catalysed by (1->4)-alpha-D-glucan 1-alpha-D-glucosylmutase: Psest_2169.
6. 1-alpha-D-[(1->4)-alpha-D-Glucosyl](n-1)-alpha-D-glucopyranoside => alpha,alpha-Trehalose. 1-alpha-D-[(1->4)-alpha-D-Glucosyl](n-1)-alpha-D-glucopyranoside + H2O <=> alpha,alpha-Trehalose + Maltodextrin (R11256, EC 3.2.1.141). Catalysed by maltooligosyltrehalose trehalohydrolase: Psest_2171.

[Further reactions]
D-Glucose 1-phosphate => UDP-glucose. UTP + D-Glucose 1-phosphate <=> Diphosphate + UDP-glucose (R00289, EC 2.7.7.9). Catalysed by UTP--glucose-1-phosphate uridylyltransferase: Psest_2232.
D-Glucose => D-Glucose 6-phosphate. ATP + D-Glucose <=> ADP + D-Glucose 6-phosphate (R00299, EC 2.7.1.2). Catalysed by glucokinase: Psest_0850, Psest_1893.
alpha,alpha-Trehalose => D-Glucose. alpha,alpha-Trehalose + H2O <=> 2 D-Glucose (R00010, EC 3.2.1.28). Catalysed by alpha,alpha-trehalase: Psest_0358.
D-Glucose 6-phosphate <=> D-Fructose 6-phosphate (R00771, EC 5.3.1.9). Catalysed by glucose-6-phosphate isomerase: Psest_0993.
UDP-glucose + D-Glucose 6-phosphate => alpha,alpha'-Trehalose 6-phosphate. UDP-glucose + alpha-D-Glucose 6-phosphate <=> UDP + alpha,alpha'-Trehalose 6-phosphate (R02737, EC 2.4.1.15). Catalysed by trehalose 6-phosphate synthase: Psest_1061.
alpha,alpha'-Trehalose 6-phosphate => alpha,alpha-Trehalose. alpha,alpha'-Trehalose 6-phosphate + H2O <=> alpha,alpha-Trehalose + Orthophosphate (R02778, EC 3.1.3.12). Catalysed by trehalose 6-phosphate phosphatase: Psest_1060.
alpha-Maltose 1-phosphate => Amylose. alpha-Maltose 1-phosphate + Amylose(n) <=> Orthophosphate + Amylose(n+2) (R09994, EC 2.4.99.16). Catalysed by starch synthase (maltosyl-transferring): Psest_2156.
Cellobiose => D-Glucose. Cellobiose + H2O <=> 2 D-Glucose (R00306, EC 3.2.1.21). Catalysed by beta-glucosidase: Psest_1575.
Cellulose => Cellodextrin. Cellulose + H2O <=> Cellulose + Cellodextrin (R11307, EC 3.2.1.4). Catalysed by endoglucanase: Psest_1837, Psest_2910.
Cellodextrin => Cellobiose + D-Glucose. Cellodextrin + (n-2) H2O <=> (n-2) D-Glucose + Cellobiose (R02887, EC 3.2.1.21). Catalysed by beta-glucosidase: Psest_1575.
Cellodextrin <=> Cellobiose (R11308, EC 3.2.1.4). Catalysed by endoglucanase: Psest_1837, Psest_2910.
Starch <=> Dextrin + Maltose (R02112, EC 3.2.1.1). Catalysed by alpha-amylase: Psest_0862; maltose alpha-D-glucosyltransferase / alpha-amylase: Psest_2157, Psest_3786.
Maltose => D-Glucose. Maltose + H2O <=> 2 D-Glucose (R00028, EC 3.2.1.20). Catalysed by alpha-glucosidase: Psest_0870, Psest_3785.
Maltose <=> alpha,alpha-Trehalose (R01557, EC 5.4.99.16). Catalysed by maltose alpha-D-glucosyltransferase / alpha-amylase: Psest_2157, Psest_3786.
Maltose => D-Glucose + Amylose. Amylose + n D-Glucose <=> n Maltose (R05196, EC 2.4.1.25). Catalysed by 4-alpha-glucanotransferase: Psest_2170.
Maltodextrin => Maltose. Maltodextrin + H2O <=> Maltose (R11262, EC 3.2.1.1). Catalysed by alpha-amylase: Psest_0862; maltose alpha-D-glucosyltransferase / alpha-amylase: Psest_2157, Psest_3786.
Sucrose => D-Glucose + D-Fructose. Sucrose + H2O <=> D-Fructose + D-Glucose (R00801, EC 3.2.1.20). Catalysed by alpha-glucosidase: Psest_0870, Psest_3785.
beta-D-Glucoside => D-Glucose. beta-D-Glucoside + H2O <=> D-Glucose + ROH (R03527, EC 3.2.1.21). Catalysed by beta-glucosidase: Psest_1575.

Name of this pathway: Starch and sucrose metabolism - Stutzerimonas stutzeri RCH2
KEGG pathway psh00500
Class: Metabolism > Carbohydrate metabolism

[Modules complete in this genome]
Glycogen degradation, glycogen => glucose-6P (M00855)
